One subsystem of Generated by homology with MetaCyc database (JunGeng/Microbiota-D3), a genome-scale metabolic model of Alistipes putredinis DSM 17216: 7 reactions and 6 genes.

- beta-D-fructose 1,6-bisphosphate + H2O -> beta-D-fructofuranose 6-phosphate + phosphate in the system. fructose-1,6-bisphosphatase;fructose 1,6-bisphosphatase;fructose-1,6-biphosphate phosphatase (EC 3.1.3.11), encoded by WP_147554534.1.
- D-erythrose 4-phosphate + D-xylulose 5-phosphate <-> beta-D-fructofuranose 6-phosphate + D-glyceraldehyde 3-phosphate in the system. transketolase;D-fructose 6-phosphate:D-glyceraldehyde-3-phosphate glycolaldehydetransferase (EC 2.2.1.1), encoded by ALIPUT_RS05785 [WP_040293255.1].
- Sedoheptulose7-phosphate + D-glyceraldehyde 3-phosphate <-> ribose-5-phosphate + D-xylulose 5-phosphate in the system. transketolase;sedoheptulose-7-phosphate:D-glyceraldehyde-3-phosphate glycoaldehyde transferase (EC 2.2.1.1), encoded by ALIPUT_RS05785 [WP_040293255.1].
- ribose-5-phosphate <-> D-ribulose 5-phosphate in the system. ribose-5-phosphate isomerase;ribose-5-phosphate isomerase A;ribose 5-phosphate isomerase (EC 5.3.1.6), encoded by rpiB [WP_004327518.1].
- D-ribulose 5-phosphate <-> D-xylulose 5-phosphate in the system. ribulose-phosphate 3-epimerase;ribulose phosphate 3-epimerase;pentose-5-phosphate 3-epimerase (EC 5.1.3.1), encoded by rpe [WP_081443347.1].
- D-glyceraldehyde 3-phosphate <-> glycerone phosphate in the system. triose phosphate isomerase;D-glyceraldehyde-3-phosphate aldose-ketose-isomerase;triosephosphate isomerase;triose-phosphate isomerase (EC 5.3.1.1), encoded by tpiA [WP_040293727.1].
- ATP + 3-phospho-D-glycerate <-> ADP + 3-phospho-D-glyceroyl-phosphate in the system. phosphoglycerate kinase;3-phosphoglycerate kinase (EC 2.7.2.3), encoded by ALIPUT_RS02815 [WP_004328145.1].

Subsystem: Calvin-Benson-Bassham cycle